One subsystem of Path2Models BMID000000142306, a genome-scale metabolic model of Sinorhizobium meliloti (strain SM11): 1 reaction and 1 gene.
The model assigns no subsystems; reactions are grouped by the KEGG pathway of their KEGG reaction, so a group may be only a fragment of its pathway. Arrows are two-way because the pipeline did not curate directions.

- indole + D-glyceraldehyde 3-phosphate <-> (1S,2R)-1-C-(indol-3-yl)glycerol 3-phosphate(2-) in the intracellular. (1S,2R)-1-C-(indol-3-yl)glycerol 3-phosphate D-glyceraldehyde-3-phosphate-lyase (EC 4.1.2.8, 4.2.1.20), encoded by SM11_chr3493.

Subsystem: Benzoxazinoid biosynthesis